One subsystem of Lactobacillus plantarum strain MHO2.5 (Tjmoutinho/Lactobacillus), a genome-scale metabolic model of Lactiplantibacillus plantarum: 9 reactions and 9 genes.
The model file names no subsystems; reactions are grouped by the subsystem or pathway that their identifiers have in BiGG, VMH, KEGG or MetaCyc, so a group may be only a fragment of its pathway.

- NAD + Glycerate ⇌ NADH + H+ + Tartronate semialdehyde in the cytosol. (R)-Glycerate:NAD+ oxidoreductase (EC 1.1.1.60), encoded by 1590_._337_._peg_._2558 or 1590_._337_._peg_._2558.
- NADP + Glycerate ⇌ NADPH + H+ + Tartronate semialdehyde in the cytosol. (R)-Glycerate:NADP+ oxidoreductase (EC 1.1.1.60), encoded by 1590_._337_._peg_._2558 or 1590_._337_._peg_._2558.
- Tartrate → H2O + Oxaloacetate in the cytosol. (R,R)-tartrate hydro-lyase (oxaloacetate-forming) (EC 4.2.1.32), encoded by 1590_._337_._peg_._1924 or 1590_._337_._peg_._1925.
- NADP + Glycolate ⇌ NADPH + Glyoxalate + H+ in the cytosol. Glycolate:NADP+ oxidoreductase (EC 1.1.1.26, 1.1.1.79), encoded by 1590_._337_._peg_._1656 and 1590_._337_._peg_._1656.
- NAD + Glycolate ⇌ NADH + Glyoxalate + H+ in the cytosol. Glycolate:NAD+ oxidoreductase (EC 1.1.1.26, 1.1.1.29, 1.1.99.14), encoded by (1590_._337_._peg_._1656 and 1590_._337_._peg_._1656) or 1590_._337_._peg_._1656.
- 4-Hydroxy-2-oxoglutarate ⇌ Pyruvate + Glyoxalate in the cytosol. 4-hydroxy-2-oxoglutarate glyoxylate-lyase (pyruvate-forming) (EC 4.1.3.16, 4.1.3.42), encoded by (1590_._337_._peg_._653 and 1590_._337_._peg_._653) or 1590_._337_._peg_._653.
- NAD + Glycine + Tetrahydrofolate ⇌ NADH + CO2 + NH3 + 5-10-Methylenetetrahydrofolate in the cytosol. glycine synthase (EC 1.4.4.2, 1.8.1.4, 2.1.2.10), encoded by 1590_._337_._peg_._3063.
- O2 + Glycolate → H2O2 + Glyoxalate in the cytosol. Glycolate:oxygen 2-oxidoreductase (EC 1.1.3.15), encoded by 1590_._337_._peg_._2744.
- H+ + Hydroxypyruvate ⇌ CO2 + Glycolaldehyde in the cytosol. hydroxypyruvate carboxy-lyase (glycolaldehyde-forming) (EC 4.1.1.40), encoded by 1590_._337_._peg_._2119 or 1590_._337_._peg_._880.

Subsystem: Glyoxylate and dicarboxylate metabolism